Microbial metabolism in diverse environments - Arthrobacter sunyaminii (part 1 of 2)
KEGG pathway asun01120
Organism: Arthrobacter sunyaminii (Prokaryotes > Bacteria > Actinomycetota > Arthrobacter)
Projected from a reference pathway through KEGG orthologs, so not all of it need apply to this organism.
Class: Pathway map

[Pentose phosphate pathway (Pentose phosphate cycle) (module M00004, complete in this genome)]
1. beta-D-Glucose 6-phosphate <=> D-Glucono-1,5-lactone 6-phosphate. beta-D-Glucose 6-phosphate + NADP+ <=> D-Glucono-1,5-lactone 6-phosphate + NADPH + H+ (R02736, EC 1.1.1.363, 1.1.1.49). Catalysed by glucose-6-phosphate 1-dehydrogenase: KG104_09775, KG104_11995. Alternatively: beta-D-Glucose 6-phosphate + NAD+ <=> D-Glucono-1,5-lactone 6-phosphate + NADH + H+ (R10907, EC 1.1.1.363). Catalysed by glucose-6-phosphate 1-dehydrogenase: KG104_09775, KG104_11995.
2. D-Glucono-1,5-lactone 6-phosphate <=> 6-Phospho-D-gluconate. D-Glucono-1,5-lactone 6-phosphate + H2O <=> 6-Phospho-D-gluconate (R02035, EC 3.1.1.31). Catalysed by 6-phosphogluconolactonase: pgl (KG104_09785).
3. 6-Phospho-D-gluconate <=> D-Ribulose 5-phosphate. 6-Phospho-D-gluconate + NADP+ <=> D-Ribulose 5-phosphate + CO2 + NADPH + H+ (R01528, EC 1.1.1.44). Catalysed by 6-phosphogluconate dehydrogenase: gnd (KG104_00015), gndA (KG104_11785). Alternatively: 6-Phospho-D-gluconate + NAD+ <=> D-Ribulose 5-phosphate + CO2 + NADH + H+ (R10221, EC 1.1.1.343). Catalysed by 6-phosphogluconate dehydrogenase: gnd, gndA.
4. D-Ribulose 5-phosphate <=> D-Xylulose 5-phosphate (R01529, EC 5.1.3.1). Catalysed by ribulose-phosphate 3-epimerase: rpe (KG104_07805), rpe (KG104_15065).
5. From the product of step 3: D-Ribulose 5-phosphate <=> D-Ribose 5-phosphate. D-Ribose 5-phosphate <=> D-Ribulose 5-phosphate (R01056, EC 5.3.1.6). Catalysed by ribose 5-phosphate isomerase B: KG104_11605, KG104_17305.
6. D-Ribose 5-phosphate + D-Xylulose 5-phosphate <=> Sedoheptulose 7-phosphate + D-Glyceraldehyde 3-phosphate. Sedoheptulose 7-phosphate + D-Glyceraldehyde 3-phosphate <=> D-Ribose 5-phosphate + D-Xylulose 5-phosphate (R01641, EC 2.2.1.1). Catalysed by transketolase: KG104_03660, KG104_09760, KG104_15055.
7. Sedoheptulose 7-phosphate + D-Glyceraldehyde 3-phosphate <=> D-Erythrose 4-phosphate + D-Fructose 6-phosphate (R08575, EC 2.2.1.2). Catalysed by transaldolase: tal (KG104_09765), tal (KG104_15060).
8. D-Erythrose 4-phosphate + D-Xylulose 5-phosphate <=> D-Fructose 6-phosphate + D-Glyceraldehyde 3-phosphate. D-Fructose 6-phosphate + D-Glyceraldehyde 3-phosphate <=> D-Erythrose 4-phosphate + D-Xylulose 5-phosphate (R01067, EC 2.2.1.1). Catalysed by transketolase: KG104_03660, KG104_09760, KG104_15055.
9. D-Fructose 6-phosphate <=> alpha-D-Glucose 6-phosphate. alpha-D-Glucose 6-phosphate <=> D-Fructose 6-phosphate (R13199, EC 5.3.1.9). Catalysed by glucose-6-phosphate isomerase: KG104_09770.
10. alpha-D-Glucose 6-phosphate <=> beta-D-Glucose 6-phosphate (R02739, EC 5.3.1.9). Catalysed by glucose-6-phosphate isomerase: KG104_09770.

[Formaldehyde assimilation, ribulose monophosphate pathway (module M00345, complete in this genome)]
1. D-Ribulose 5-phosphate + Formaldehyde <=> D-arabino-Hex-3-ulose 6-phosphate (R05338, EC 4.1.2.43). Catalysed by 3-hexulose-6-phosphate synthase: hxlA (KG104_15075).
2. D-arabino-Hex-3-ulose 6-phosphate <=> D-Fructose 6-phosphate (R05339, EC 5.3.1.27). Catalysed by 6-phospho-3-hexuloisomerase: hxlB (KG104_15070).
3. D-Fructose 6-phosphate <=> D-Fructose 1,6-bisphosphate. ATP + D-Fructose 6-phosphate <=> ADP + D-Fructose 1,6-bisphosphate (R00756, EC 2.7.1.11). Catalysed by ATP-dependent phosphofructokinase / diphosphate-dependent phosphofructokinase: KG104_14540.
4. D-Fructose 1,6-bisphosphate <=> D-Glyceraldehyde 3-phosphate. D-Fructose 1,6-bisphosphate <=> Glycerone phosphate + D-Glyceraldehyde 3-phosphate (R01068, EC 4.1.2.13). Catalysed by fructose-bisphosphate aldolase, class II: fbaA (KG104_00910).

[Phosphate acetyltransferase-acetate kinase pathway, acetyl-CoA => acetate (module M00579, complete in this genome)]
1. Acetyl-CoA <=> Acetyl phosphate. Acetyl-CoA + Orthophosphate <=> CoA + Acetyl phosphate (R00230, EC 2.3.1.8). Catalysed by phosphate acetyltransferase: pta (KG104_00710).
2. Acetyl phosphate <=> Acetate. ATP + Acetate <=> ADP + Acetyl phosphate (R00315, EC 2.7.2.1). Catalysed by acetate kinase: KG104_00705.

[Reductive pentose phosphate cycle (Calvin cycle) (module M00165, partly present)]
1. CO2 + D-Ribulose 1,5-bisphosphate <=> 3-Phospho-D-glycerate. Reaction R00024. No gene is listed for this step.
2. 3-Phospho-D-glycerate <=> 3-Phospho-D-glyceroyl phosphate. ATP + 3-Phospho-D-glycerate <=> ADP + 3-Phospho-D-glyceroyl phosphate (R01512, EC 2.7.2.3). Catalysed by phosphoglycerate kinase: KG104_09800.
3. 3-Phospho-D-glyceroyl phosphate <=> D-Glyceraldehyde 3-phosphate. D-Glyceraldehyde 3-phosphate + Orthophosphate + NAD+ <=> 3-Phospho-D-glyceroyl phosphate + NADH + H+ (R01061, EC 1.2.1.12). Catalysed by glyceraldehyde 3-phosphate dehydrogenase (phosphorylating): gap (KG104_02315), gap (KG104_09805), KG104_11735.
4. D-Glyceraldehyde 3-phosphate <=> Glycerone phosphate (R01015, EC 5.3.1.1). Catalysed by triosephosphate isomerase (TIM): tpiA (KG104_09795).
5. D-Glyceraldehyde 3-phosphate + Glycerone phosphate <=> D-Fructose 1,6-bisphosphate. Reaction R01068 (fbaA), as in step 4 of module M00345.
6. D-Fructose 1,6-bisphosphate <=> D-Fructose 6-phosphate. D-Fructose 1,6-bisphosphate + H2O <=> D-Fructose 6-phosphate + Orthophosphate (R00762, EC 3.1.3.11). Catalysed by fructose-1,6-bisphosphatase II: glpX (KG104_04850).
7. D-Fructose 6-phosphate + D-Glyceraldehyde 3-phosphate <=> D-Erythrose 4-phosphate + D-Xylulose 5-phosphate. Reaction R01067 (KG104_03660, KG104_09760, KG104_15055), as in step 8 of module M00004.
8. D-Erythrose 4-phosphate + Glycerone phosphate <=> Sedoheptulose 1,7-bisphosphate. Sedoheptulose 1,7-bisphosphate <=> Glycerone phosphate + D-Erythrose 4-phosphate (R01829, EC 4.1.2.13). Catalysed by fructose-bisphosphate aldolase, class II: fbaA.
9. From the product of step 7: D-Erythrose 4-phosphate + D-Fructose 6-phosphate <=> Sedoheptulose 7-phosphate + D-Glyceraldehyde 3-phosphate. Reaction R08575 (tal), as in step 7 of module M00004.
10. From the product of step 8: Sedoheptulose 1,7-bisphosphate <=> Sedoheptulose 7-phosphate. Reaction R01845. No gene is listed for this step.
11. Sedoheptulose 7-phosphate + D-Glyceraldehyde 3-phosphate <=> D-Ribose 5-phosphate + D-Xylulose 5-phosphate. Reaction R01641 (KG104_03660, KG104_09760, KG104_15055), as in step 6 of module M00004.
12. D-Ribose 5-phosphate <=> D-Ribulose 5-phosphate. Reaction R01056 (KG104_11605, KG104_17305), as in step 5 of module M00004.
13. From the product of step 11: D-Xylulose 5-phosphate <=> D-Ribulose 5-phosphate. Reaction R01529 (rpe), as in step 4 of module M00004.
14. D-Ribulose 5-phosphate <=> D-Ribulose 1,5-bisphosphate. Reaction R01523. No gene is listed for this step.

[Phenylacetate degradation, phenylaxetate => acetyl-CoA/succinyl-CoA (module M00878, partly present)]
1. Phenylacetic acid <=> Phenylacetyl-CoA. ATP + Phenylacetic acid + CoA <=> AMP + Diphosphate + Phenylacetyl-CoA (R02539, EC 6.2.1.30). Catalysed by phenylacetate-CoA ligase: paaF (KG104_15370).
2. Phenylacetyl-CoA <=> 2-(1,2-Epoxy-1,2-dihydrophenyl)acetyl-CoA. Phenylacetyl-CoA + Oxygen + NADPH + H+ <=> 2-(1,2-Epoxy-1,2-dihydrophenyl)acetyl-CoA + H2O + NADP+ (R09838, EC 1.14.13.149). Catalysed by ring-1,2-phenylacetyl-CoA epoxidase subunit PaaA: paaA (KG104_15340); ring-1,2-phenylacetyl-CoA epoxidase subunit PaaB: paaB (KG104_15335); ring-1,2-phenylacetyl-CoA epoxidase subunit PaaC: paaC (KG104_15330); ring-1,2-phenylacetyl-CoA epoxidase subunit PaaD: paaJ (KG104_15325); ring-1,2-phenylacetyl-CoA epoxidase subunit PaaE: paaK (KG104_15320).
3. 2-(1,2-Epoxy-1,2-dihydrophenyl)acetyl-CoA <=> 2-Oxepin-2(3H)-ylideneacetyl-CoA (R09837, EC 5.3.3.18). Catalysed by 2-(1,2-epoxy-1,2-dihydrophenyl)acetyl-CoA isomerase: KG104_10175.
4. 2-Oxepin-2(3H)-ylideneacetyl-CoA <=> 3-Oxo-5,6-dehydrosuberyl-CoA semialdehyde. 2-Oxepin-2(3H)-ylideneacetyl-CoA + H2O <=> 3-Oxo-5,6-dehydrosuberyl-CoA semialdehyde (R09836, EC 3.3.2.12). Catalysed by oxepin-CoA hydrolase / 3-oxo-5,6-dehydrosuberyl-CoA semialdehyde dehydrogenase: paaZ (KG104_15390).
5. 3-Oxo-5,6-dehydrosuberyl-CoA semialdehyde <=> 3-Oxo-5,6-dehydrosuberyl-CoA. 3-Oxo-5,6-dehydrosuberyl-CoA semialdehyde + NADP+ + H2O <=> 3-Oxo-5,6-dehydrosuberyl-CoA + NADPH + H+ (R09820, EC 1.2.1.91). Catalysed by oxepin-CoA hydrolase / 3-oxo-5,6-dehydrosuberyl-CoA semialdehyde dehydrogenase: paaZ.
6. 3-Oxo-5,6-dehydrosuberyl-CoA <=> 5-Carboxy-2-pentenoyl-CoA. 3-Oxo-5,6-dehydrosuberyl-CoA + CoA <=> 5-Carboxy-2-pentenoyl-CoA + Acetyl-CoA (R09839, EC 2.3.1.223). Catalysed by 2-(1,2-epoxy-1,2-dihydrophenyl)acetyl-CoA isomerase: KG104_10175.
7. 5-Carboxy-2-pentenoyl-CoA <=> (3S)-3-Hydroxyadipyl-CoA. 5-Carboxy-2-pentenoyl-CoA + H2O <=> (3S)-3-Hydroxyadipyl-CoA (R06942, EC 4.2.1.17). Catalysed by enoyl-CoA hydratase: KG104_10145.
8. (3S)-3-Hydroxyadipyl-CoA <=> 3-Oxoadipyl-CoA. (3S)-3-Hydroxyadipyl-CoA + NAD+ <=> 3-Oxoadipyl-CoA + NADH + H+ (R06941, EC 1.1.1.157). Catalysed by 3-hydroxybutyryl-CoA dehydrogenase: KG104_15425, KG104_17290.
9. 3-Oxoadipyl-CoA <=> Succinyl-CoA. Succinyl-CoA + Acetyl-CoA <=> CoA + 3-Oxoadipyl-CoA (R00829, EC 2.3.1.16). Catalysed by acetyl-CoA acyltransferase: KG104_07500.

[Trans-cinnamate degradation, trans-cinnamate => acetyl-CoA (module M00545, partly present)]
1. trans-Cinnamate <=> cis-3-(3-Carboxyethenyl)-3,5-cyclohexadiene-1,2-diol. trans-Cinnamate + Oxygen + NADH + H+ <=> cis-3-(3-Carboxyethenyl)-3,5-cyclohexadiene-1,2-diol + NAD+ (R06783, EC 1.14.12.19). Catalysed by 3-phenylpropionate/trans-cinnamate dioxygenase ferredoxin reductase component: KG104_02000; 3-phenylpropionate/trans-cinnamate dioxygenase subunit alpha: KG104_01745; 3-phenylpropionate/trans-cinnamate dioxygenase ferredoxin component: KG104_01750, KG104_16300.
2. cis-3-(3-Carboxyethenyl)-3,5-cyclohexadiene-1,2-diol <=> trans-2,3-Dihydroxycinnamate. cis-3-(3-Carboxyethenyl)-3,5-cyclohexadiene-1,2-diol + NAD+ <=> trans-2,3-Dihydroxycinnamate + NADH + H+ (R06785, EC 1.3.1.87). Catalysed by 2,3-dihydroxy-2,3-dihydrophenylpropionate dehydrogenase: KG104_01765.
3. From the substrate of step 1: trans-Cinnamate => trans-3-Hydroxycinnamate. Reaction R06781. No gene is listed for this step.
4. trans-3-Hydroxycinnamate <=> trans-2,3-Dihydroxycinnamate. trans-3-Hydroxycinnamate + Oxygen + NADH + H+ <=> trans-2,3-Dihydroxycinnamate + H2O + NAD+ (R06787, EC 1.14.13.127). Catalysed by 3-(3-hydroxy-phenyl)propionate hydroxylase: KG104_01705.
5. trans-2,3-Dihydroxycinnamate <=> 2-Hydroxy-6-ketononatrienedioate. trans-2,3-Dihydroxycinnamate + Oxygen <=> 2-Hydroxy-6-ketononatrienedioate (R06788, EC 1.13.11.16). Catalysed by 2,3-dihydroxyphenylpropionate 1,2-dioxygenase: KG104_01730.
6. 2-Hydroxy-6-ketononatrienedioate <=> 2-Hydroxy-2,4-pentadienoate. Reaction R06789. No gene is listed for this step.
7. 2-Hydroxy-2,4-pentadienoate <=> 4-Hydroxy-2-oxopentanoate. 2-Hydroxy-2,4-pentadienoate + H2O <=> 4-Hydroxy-2-oxopentanoate (R02601, EC 4.2.1.80). Catalysed by 2-keto-4-pentenoate hydratase: KG104_01725, KG104_04180.
8. 4-Hydroxy-2-oxopentanoate <=> Acetaldehyde. Acetaldehyde + Pyruvate <=> 4-Hydroxy-2-oxopentanoate (R00750, EC 4.1.3.39). Catalysed by 4-hydroxy 2-oxovalerate aldolase: dmpG (KG104_01715), dmpG (KG104_04170).
9. Acetaldehyde <=> Acetyl-CoA. Acetaldehyde + CoA + NAD+ <=> Acetyl-CoA + NADH + H+ (R00228, EC 1.2.1.10). Catalysed by acetaldehyde dehydrogenase: KG104_01720, KG104_04175.

[Homoprotocatechuate degradation, homoprotocatechuate => 2-oxohept-3-enedioate (module M00533, partly present)]
1. 3,4-Dihydroxyphenylacetate <=> 2-Hydroxy-5-carboxymethylmuconate semialdehyde. Reaction R03303. No gene is listed for this step.
2. 2-Hydroxy-5-carboxymethylmuconate semialdehyde <=> 5-Carboxymethyl-2-hydroxymuconate. 2-Hydroxy-5-carboxymethylmuconate semialdehyde + NAD+ + H2O <=> 5-Carboxymethyl-2-hydroxymuconate + NADH + H+ (R04418, EC 1.2.1.60). Catalysed by 5-carboxymethyl-2-hydroxymuconic-semialdehyde dehydrogenase: hpaE (KG104_08620).
3. 5-Carboxymethyl-2-hydroxymuconate <=> 5-Carboxy-2-oxohept-3-enedioate. Reaction R04379. No gene is listed for this step.
4. 5-Carboxy-2-oxohept-3-enedioate <=> 2-Hydroxyhepta-2,4-dienedioate. 5-Carboxy-2-oxohept-3-enedioate <=> 2-Hydroxyhepta-2,4-dienedioate + CO2 (R04380, EC 4.1.1.68). Catalysed by 5-oxopent-3-ene-1,2,5-tricarboxylate decarboxylase / 2-hydroxyhepta-2,4-diene-1,7-dioate isomerase: KG104_08610.
5. 2-Hydroxyhepta-2,4-dienedioate <=> 2-Oxohept-3-enedioate. 2-Oxohept-3-enedioate <=> 2-Hydroxyhepta-2,4-dienedioate (R04134, EC 5.3.3.-). Catalysed by 5-oxopent-3-ene-1,2,5-tricarboxylate decarboxylase / 2-hydroxyhepta-2,4-diene-1,7-dioate isomerase: KG104_08610.

[Dissimilatory nitrate reduction, nitrate => ammonia (module M00530, partly present)]
1. Nitrate <=> Nitrite. Nitrite + Acceptor + H2O <=> Nitrate + Reduced acceptor (R00798, EC 1.7.99.-). Catalysed by nitrate reductase / nitrite oxidoreductase, alpha subunit: KG104_15490; nitrate reductase / nitrite oxidoreductase, beta subunit: narH (KG104_15485); nitrate reductase gamma subunit: narI (KG104_15475). Alternatively: Nitrate + Hydroquinone <=> Nitrite + Quinone + H2O (R09497, EC 1.7.5.1). Catalysed by nitrate reductase / nitrite oxidoreductase, alpha subunit: KG104_15490; nitrate reductase / nitrite oxidoreductase, beta subunit: narH; nitrate reductase gamma subunit: narI.
2. Nitrite <=> Ammonia. Reaction R00787 or R05712. No gene is listed for this step.

[Further reactions]
  Acetyl-CoA <=> Malonyl-CoA. ATP + Acetyl-CoA + HCO3- <=> ADP + Orthophosphate + Malonyl-CoA (R00742, EC 6.4.1.2). Catalysed by acetyl-CoA/propionyl-CoA/long-chain acyl-CoA carboxylase, biotin carboxylase, biotin carboxyl carrier protein: KG104_05400.
  3-Hydroxypropionyl-CoA <=> Propenoyl-CoA. 3-Hydroxypropionyl-CoA <=> Propenoyl-CoA + H2O (R03045, EC 4.2.1.17). Catalysed by enoyl-CoA hydratase: KG104_10145.
  Propanoyl-CoA <=> (S)-Methylmalonyl-CoA. ATP + Propanoyl-CoA + HCO3- <=> ADP + Orthophosphate + (S)-Methylmalonyl-CoA (R01859, EC 6.4.1.3). Catalysed by acetyl-CoA/propionyl-CoA/long-chain acyl-CoA carboxylase, biotin carboxylase, biotin carboxyl carrier protein: KG104_05400; propionyl-CoA/long-chain acyl-CoA carboxylase carboxyl transferase subunit: KG104_05430.
  Succinate <=> Fumarate. Quinone + Succinate <=> Hydroquinone + Fumarate (R02164, EC 1.3.5.1). Catalysed by succinate dehydrogenase flavoprotein subunit: KG104_04605; succinate dehydrogenase iron-sulfur subunit: KG104_04600; succinate dehydrogenase cytochrome b subunit: sdhC (KG104_04615); succinate dehydrogenase membrane anchor subunit: KG104_04610.
  Fumarate <=> (S)-Malate. (S)-Malate <=> Fumarate + H2O (R01082, EC 4.2.1.2). Catalysed by fumarate hydratase, class II: KG104_04835.
  Crotonoyl-CoA <=> (S)-3-Hydroxybutanoyl-CoA. (S)-3-Hydroxybutanoyl-CoA <=> Crotonoyl-CoA + H2O (R03026, EC 4.2.1.17). Catalysed by enoyl-CoA hydratase: KG104_10145.
  Acetoacetyl-CoA <=> Acetyl-CoA. 2 Acetyl-CoA <=> CoA + Acetoacetyl-CoA (R00238, EC 2.3.1.16, 2.3.1.9). Catalysed by acetyl-CoA C-acetyltransferase: KG104_07625, KG104_08910, KG104_08975, KG104_09555, KG104_14465; acetyl-CoA acyltransferase: KG104_07500.
  Catechol <=> 2-Hydroxymuconate semialdehyde. Catechol + Oxygen <=> 2-Hydroxymuconate semialdehyde (R00816, EC 1.13.11.2). Catalysed by catechol 2,3-dioxygenase: KG104_11970.
  2-Hydroxymuconate semialdehyde <=> 2-Hydroxy-2,4-pentadienoate. 2-Hydroxy-2,4-pentadienoate + Formate <=> 2-Hydroxymuconate semialdehyde + H2O (R02604, EC 3.7.1.9). Catalysed by 2-hydroxymuconate-semialdehyde hydrolase: KG104_01700.
  4-Methylcatechol <=> 2-Hydroxy-5-methyl-cis,cis-muconic semialdehyde. 4-Methylcatechol + Oxygen <=> 2-Hydroxy-5-methyl-cis,cis-muconic semialdehyde (R05295, EC 1.13.11.2). Catalysed by catechol 2,3-dioxygenase: KG104_11970.
  2-Hydroxy-5-methyl-cis,cis-muconic semialdehyde <=> 2-Hydroxy-cis-hex-2,4-dienoate. 2-Hydroxy-5-methyl-cis,cis-muconic semialdehyde + H2O <=> Formate + 2-Hydroxy-cis-hex-2,4-dienoate (R05865, EC 3.7.1.9). Catalysed by 2-hydroxymuconate-semialdehyde hydrolase: KG104_01700.
  Pyruvate <=> Oxaloacetate. ATP + Pyruvate + HCO3- <=> ADP + Orthophosphate + Oxaloacetate (R00344, EC 6.4.1.1). Catalysed by pyruvate carboxylase: KG104_06720.
  Succinate <=> Succinyl-CoA. ATP + Succinate + CoA <=> ADP + Orthophosphate + Succinyl-CoA (R00405, EC 6.2.1.5). Catalysed by succinyl-CoA synthetase alpha subunit: sucD (KG104_02680); succinyl-CoA synthetase beta subunit: sucC (KG104_02675).
  2-Oxoglutarate <=> Isocitrate. Isocitrate + NADP+ <=> 2-Oxoglutarate + CO2 + NADPH + H+ (R00267, EC 1.1.1.42). Catalysed by isocitrate dehydrogenase: KG104_04475.
  Isocitrate <=> cis-Aconitate. Isocitrate <=> cis-Aconitate + H2O (R01900, EC 4.2.1.3). Catalysed by aconitate hydratase: acnA (KG104_03500), KG104_07330.
  cis-Aconitate <=> Citrate. Citrate <=> cis-Aconitate + H2O (R01325, EC 4.2.1.3). Catalysed by aconitate hydratase: acnA, KG104_07330.
  Oxaloacetate + Acetyl-CoA <=> Citrate. Citrate + CoA <=> Acetyl-CoA + H2O + Oxaloacetate (R00351, EC 2.3.3.1). Catalysed by citrate synthase: KG104_06570, KG104_13785.
  Isocitrate <=> Oxalosuccinate. Isocitrate + NADP+ <=> Oxalosuccinate + NADPH + H+ (R01899, EC 1.1.1.42). Catalysed by isocitrate dehydrogenase: KG104_04475.
  Oxalosuccinate <=> 2-Oxoglutarate. Oxalosuccinate <=> 2-Oxoglutarate + CO2 (R00268, EC 1.1.1.42). Catalysed by isocitrate dehydrogenase: KG104_04475.
  2-Oxoglutarate <=> L-Glutamate. L-Glutamate + NADP+ + H2O <=> 2-Oxoglutarate + Ammonia + NADPH + H+ (R00248, EC 1.4.1.13, 1.4.1.4). Catalysed by glutamate dehydrogenase (NADP+): gdhA (KG104_15585); glutamate synthase (NADPH) large chain: gltB (KG104_07990); glutamate synthase (NADPH) small chain: KG104_07995.
  5-Aminopentanoate <=> 5-Oxopentanoate. 5-Aminopentanoate + 2-Oxoglutarate <=> 5-Oxopentanoate + L-Glutamate (R02274, EC 2.6.1.48). Catalysed by 4-aminobutyrate aminotransferase / (S)-3-amino-2-methylpropionate transaminase / 5-aminovalerate transaminase: KG104_14695, gabT (KG104_14960).
  5-Oxopentanoate <=> Glutarate. 5-Oxopentanoate + NAD+ + H2O <=> Glutarate + NADH + H+ (R02401, EC 1.2.1.20). Catalysed by succinate-semialdehyde dehydrogenase / glutarate-semialdehyde dehydrogenase: KG104_04965, KG104_16520.
  (S)-2-Hydroxyglutarate <=> 2-Oxoglutarate. (S)-2-Hydroxyglutarate + Quinone <=> 2-Oxoglutarate + Hydroquinone (R12217, EC 1.1.5.13). Catalysed by (S)-2-hydroxyglutarate dehydrogenase: lhgO (KG104_16905).
  Glutaryl-CoA <=> Crotonoyl-CoA. Glutaryl-CoA + Electron-transferring flavoprotein <=> Crotonoyl-CoA + Reduced electron-transferring flavoprotein + CO2 (R02488, EC 1.3.8.6). Catalysed by glutaryl-CoA dehydrogenase: KG104_01530, KG104_05825, KG104_08780, KG104_14690.
  Glycine <=> L-Serine. 5,10-Methylenetetrahydrofolate + Glycine + H2O <=> Tetrahydrofolate + L-Serine (R00945, EC 2.1.2.1). Catalysed by glycine hydroxymethyltransferase: KG104_04535, KG104_17100.
  L-Serine <=> Hydroxypyruvate. L-Serine + Glyoxylate <=> Hydroxypyruvate + Glycine (R00588, EC 2.6.1.45). Catalysed by alanine-glyoxylate transaminase / serine-glyoxylate transaminase / serine-pyruvate transaminase: KG104_01850.
  D-Glycerate <=> 2-Phospho-D-glycerate. D-Glycerate + ATP <=> 2-Phospho-D-glycerate + ADP (R08572, EC 2.7.1.165). Catalysed by glycerate 2-kinase: KG104_00350, KG104_07405.
  2-Phospho-D-glycerate <=> Phosphoenolpyruvate. 2-Phospho-D-glycerate <=> Phosphoenolpyruvate + H2O (R00658, EC 4.2.1.11). Catalysed by enolase 1/2/3: eno (KG104_04675).
  p-Tolualdehyde <=> Toluate. p-Tolualdehyde + NADP+ + H2O <=> Toluate + NADPH + H+ (R05289, EC 1.2.1.28). Catalysed by benzaldehyde dehydrogenase (NAD): KG104_03575.
  2-Methylbenzaldehyde <=> o-Toluate. 2-Methylbenzaldehyde + NADP+ + H2O <=> o-Toluate + NADPH + H+ (R05663, EC 1.2.1.28). Catalysed by benzaldehyde dehydrogenase (NAD): KG104_03575.
  3-Methylbenzaldehyde <=> m-Methylbenzoate. 3-Methylbenzaldehyde + NADP+ + H2O <=> m-Methylbenzoate + NADPH + H+ (R05664, EC 1.2.1.28). Catalysed by benzaldehyde dehydrogenase (NAD): KG104_03575.
  Acetate <=> Acetyl-CoA. ATP + Acetate + CoA <=> AMP + Diphosphate + Acetyl-CoA (R00235, EC 6.2.1.1). Catalysed by acetyl-CoA synthetase: acs (KG104_00990), KG104_10130, acs (KG104_15795).
  Formate + Tetrahydrofolate <=> 10-Formyltetrahydrofolate. Tetrahydrofolate + Formate + ATP <=> ADP + Orthophosphate + 10-Formyltetrahydrofolate (R00943, EC 6.3.4.3). Catalysed by formate--tetrahydrofolate ligase: KG104_17815.
  10-Formyltetrahydrofolate <=> 5,10-Methenyltetrahydrofolate. 5,10-Methenyltetrahydrofolate + H2O <=> 10-Formyltetrahydrofolate + H+ (R01655, EC 3.5.4.9). Catalysed by methylenetetrahydrofolate dehydrogenase (NADP+) / methenyltetrahydrofolate cyclohydrolase: KG104_04540.
  5,10-Methenyltetrahydrofolate <=> 5,10-Methylenetetrahydrofolate. 5,10-Methylenetetrahydrofolate + NADP+ <=> 5,10-Methenyltetrahydrofolate + NADPH (R01220, EC 1.5.1.5). Catalysed by methylenetetrahydrofolate dehydrogenase (NADP+) / methenyltetrahydrofolate cyclohydrolase: KG104_04540.
  Coenzyme F420-0 <=> Coenzyme F420-1. Coenzyme F420-0 + GTP + L-Glutamate <=> Coenzyme F420-1 + GDP + Orthophosphate (R09399, EC 6.3.2.31). Catalysed by dehydro coenzyme F420 reductase / coenzyme F420-0:L-glutamate ligase / coenzyme F420-1:gamma-L-glutamate ligase: cofE (KG104_02965).
  Coenzyme F420-1 <=> Coenzyme F420. Coenzyme F420-1 + GTP + L-Glutamate <=> Coenzyme F420 + GDP + Orthophosphate (R09400, EC 6.3.2.34). Catalysed by dehydro coenzyme F420 reductase / coenzyme F420-0:L-glutamate ligase / coenzyme F420-1:gamma-L-glutamate ligase: cofE.
  L-Aspartate <=> 4-Phospho-L-aspartate. ATP + L-Aspartate <=> ADP + 4-Phospho-L-aspartate (R00480, EC 2.7.2.4). Catalysed by aspartate kinase: KG104_01115.
  4-Phospho-L-aspartate <=> L-Aspartate 4-semialdehyde. L-Aspartate 4-semialdehyde + Orthophosphate + NADP+ <=> 4-Phospho-L-aspartate + NADPH + H+ (R02291, EC 1.2.1.11). Catalysed by aspartate-semialdehyde dehydrogenase: asd (KG104_14610).
  2-Hydroxycyclohexane-1-carbonyl-CoA <=> 2-Oxocyclohexane-1-carbonyl-CoA. 2-Hydroxycyclohexane-1-carbonyl-CoA + NAD+ <=> 2-Oxocyclohexane-1-carbonyl-CoA + NADH + H+ (R05582, EC 1.1.1.-). Catalysed by 2-hydroxycyclohexanecarboxyl-CoA dehydrogenase: KG104_02010.
  Ascorbate <=> L-Ascorbate 6-phosphate. Protein N(pi)-phospho-L-histidine + Ascorbate <=> Protein histidine + L-Ascorbate 6-phosphate (R07671, EC 2.7.1.194). Catalysed by ascorbate PTS system EIIA or EIIAB component: KG104_03665; ascorbate PTS system EIIB component: KG104_03670; ascorbate PTS system EIIC component: KG104_03675.
  L-Ribulose 5-phosphate <=> D-Xylulose 5-phosphate (R05850, EC 5.1.3.4). Catalysed by L-ribulose-5-phosphate 4-epimerase: KG104_03610, KG104_09155.
  2-Dehydro-3-deoxy-6-phospho-D-gluconate <=> Pyruvate + D-Glyceraldehyde 3-phosphate. 2-Dehydro-3-deoxy-6-phospho-D-gluconate <=> D-Glyceraldehyde 3-phosphate + Pyruvate (R05605, EC 4.1.2.14). Catalysed by 2-dehydro-3-deoxyphosphogluconate aldolase / (4S)-4-hydroxy-2-oxoglutarate aldolase: KG104_02395.
  3-Oxopropanoate <=> Acetyl-CoA. 3-Oxopropanoate + CoA + NAD+ <=> Acetyl-CoA + CO2 + NADH + H+ (R00705, EC 1.2.1.18, 1.2.1.27). Catalysed by malonate-semialdehyde dehydrogenase (acetylating) / methylmalonate-semialdehyde dehydrogenase: KG104_04120.
  3-Oxopropanoate <=> Acetyl-CoA. 3-Oxopropanoate + CoA + NADP+ <=> Acetyl-CoA + CO2 + NADPH + H+ (R00706, EC 1.2.1.18). Catalysed by malonate-semialdehyde dehydrogenase (acetylating) / methylmalonate-semialdehyde dehydrogenase: KG104_04120.
  2-Oxo-2,3-dihydrofuran-5-acetate <=> 3-Oxoadipate. 2-Oxo-2,3-dihydrofuran-5-acetate + H2O <=> 3-Oxoadipate (R02991, EC 3.1.1.24). Catalysed by 3-oxoadipate enol-lactonase / 4-carboxymuconolactone decarboxylase: KG104_14430.
  Benzaldehyde <=> Benzoate. Benzaldehyde + NAD+ + H2O <=> Benzoate + NADH + H+ (R01419, EC 1.2.1.28). Catalysed by benzaldehyde dehydrogenase (NAD): KG104_03575.
  2-Methylcitrate <=> (Z)-But-2-ene-1,2,3-tricarboxylate. 2-Methylcitrate <=> (Z)-But-2-ene-1,2,3-tricarboxylate + H2O (R04424, EC 4.2.1.79). Catalysed by 2-methylcitrate dehydratase: KG104_06580.
  (S)-Malate <=> Oxaloacetate. (S)-Malate + Quinone <=> Oxaloacetate + Hydroquinone (R00361, EC 1.1.5.4). Catalysed by malate dehydrogenase (quinone): KG104_12510.
  Acetaldehyde <=> Acetate. Acetaldehyde + NAD+ + H2O <=> Acetate + NADH + H+ (R00710, EC 1.2.1.3). Catalysed by aldehyde dehydrogenase (NAD+): KG104_00365, KG104_10140, KG104_15670.
  Acetaldehyde <=> Acetate. Acetaldehyde + NADP+ + H2O <=> Acetate + NADPH + H+ (R00711, EC 1.2.1.-). Catalysed by aldehyde dehydrogenase: KG104_14930.
  Glycolate <=> Glyoxylate. Glycolate + Oxygen <=> Glyoxylate + Hydrogen peroxide (R00475, EC 1.1.3.15). Catalysed by glycolate dehydrogenase FAD-linked subunit: KG104_02250, KG104_17050.
  Glycolate <=> Glyoxylate. Glycolate + Acceptor <=> Glyoxylate + Reduced acceptor (R00476, EC 1.1.99.14). Catalysed by glycolate dehydrogenase FAD-linked subunit: KG104_02250, KG104_17050.
  Succinate <=> Succinyl-CoA. Succinyl-CoA + Acetate <=> Acetyl-CoA + Succinate (R10343, EC 2.8.3.18). Catalysed by succinyl-CoA:acetate CoA-transferase: KG104_02415.
  (S)-Malate <=> Glyoxylate. (S)-Malate + CoA <=> Acetyl-CoA + H2O + Glyoxylate (R00472, EC 2.3.3.9). Catalysed by malate synthase: aceB (KG104_01430), aceB (KG104_17215).
  Pyruvate <=> Phosphoenolpyruvate. ATP + Pyruvate <=> ADP + Phosphoenolpyruvate (R00200, EC 2.7.1.40). Catalysed by pyruvate kinase: pyk (KG104_08005).
  Dehydro coenzyme F420-0 <=> Coenzyme F420-0. Coenzyme F420-0 + FMN <=> Dehydro coenzyme F420-0 + Reduced FMN (R12720, EC 1.3.8.17). Catalysed by dehydro coenzyme F420 reductase / coenzyme F420-0:L-glutamate ligase / coenzyme F420-1:gamma-L-glutamate ligase: cofE.
  Pyruvate <=> Acetyl-CoA. Pyruvate + CoA + NAD+ <=> Acetyl-CoA + CO2 + NADH + H+ (R00209, EC 1.2.1.104). Catalysed by pyruvate dehydrogenase E1 component: aceE (KG104_11815); dihydrolipoyl dehydrogenase: lpdA (KG104_07125), lpdA (KG104_10075); pyruvate dehydrogenase E2 component (dihydrolipoyllysine-residue acetyltransferase): sucB (KG104_07120).
  Pyruvate + Succinate semialdehyde <=> 2,4-Dihydroxyhept-2-enedioate. Succinate semialdehyde + Pyruvate <=> 2,4-Dihydroxyhept-2-enedioate (R01647, EC 4.1.2.52). Catalysed by 4-hydroxy-2-oxoheptanedioate aldolase: KG104_08635.
  Succinate semialdehyde <=> Succinate. Succinate semialdehyde + NAD+ + H2O <=> Succinate + NADH + H+ (R00713, EC 1.2.1.16). Catalysed by succinate-semialdehyde dehydrogenase / glutarate-semialdehyde dehydrogenase: KG104_04965, KG104_16520.
  Succinate semialdehyde <=> Succinate. Succinate semialdehyde + NADP+ + H2O <=> Succinate + NADPH + H+ (R00714, EC 1.2.1.16, 1.2.1.79). Catalysed by succinate-semialdehyde dehydrogenase / glutarate-semialdehyde dehydrogenase: KG104_04965, KG104_16520.
  (S)-3-Hydroxybutanoyl-CoA <=> Acetoacetyl-CoA. (S)-3-Hydroxybutanoyl-CoA + NADP+ <=> Acetoacetyl-CoA + NADPH + H+ (R01976, EC 1.1.1.157). Catalysed by 3-hydroxybutyryl-CoA dehydrogenase: KG104_15425, KG104_17290.
  Oxaloacetate <=> Phosphoenolpyruvate. GTP + Oxaloacetate <=> GDP + Phosphoenolpyruvate + CO2 (R00431, EC 4.1.1.32). Catalysed by phosphoenolpyruvate carboxykinase (GTP): KG104_01795.
  Oxaloacetate <=> Phosphoenolpyruvate. ITP + Oxaloacetate <=> IDP + Phosphoenolpyruvate + CO2 (R00726, EC 4.1.1.32). Catalysed by phosphoenolpyruvate carboxykinase (GTP): KG104_01795.
  L-Glutamate <=> L-Glutamine. 2 L-Glutamate + NADP+ <=> L-Glutamine + 2-Oxoglutarate + NADPH + H+ (R00114, EC 1.4.1.13). Catalysed by glutamate synthase (NADPH) large chain: gltB; glutamate synthase (NADPH) small chain: KG104_07995.
  L-Glutamate <=> 2-Oxoglutarate. L-Glutamate + NAD+ + H2O <=> 2-Oxoglutarate + Ammonia + NADH + H+ (R00243, EC 1.4.1.2). Catalysed by glutamate dehydrogenase: KG104_13280.
  2-Oxoglutarate <=> Succinyl-CoA. 2-Oxoglutarate + CoA + NAD+ <=> Succinyl-CoA + CO2 + NADH + H+ (R08549, EC 1.2.1.105). Catalysed by dihydrolipoyl dehydrogenase: lpdA; multifunctional 2-oxoglutarate metabolism enzyme: KG104_13015.
  L-Glutamate <=> 4-Aminobutanoate. L-Glutamate <=> 4-Aminobutanoate + CO2 (R00261, EC 4.1.1.15). Catalysed by glutamate decarboxylase: KG104_10010.
  4-Aminobutanoate <=> Succinate semialdehyde. 4-Aminobutanoate + 2-Oxoglutarate <=> Succinate semialdehyde + L-Glutamate (R01648, EC 2.6.1.19). Catalysed by 4-aminobutyrate aminotransferase / (S)-3-amino-2-methylpropionate transaminase / 5-aminovalerate transaminase: KG104_14695, gabT.
  L-Glutamate <=> L-Glutamyl-tRNA(Glu). tRNA(Glu) + L-Glutamate + ATP <=> L-Glutamyl-tRNA(Glu) + Diphosphate + AMP (R05578, EC 6.1.1.17). Catalysed by glutamyl-tRNA synthetase: gluQRS (KG104_03125), KG104_12320.
  L-Glutamyl-tRNA(Glu) <=> (S)-4-Amino-5-oxopentanoate. L-Glutamyl-tRNA(Glu) + NADPH + H+ <=> (S)-4-Amino-5-oxopentanoate + tRNA(Glu) + NADP+ (R04109, EC 1.2.1.70). Catalysed by glutamyl-tRNA reductase: KG104_13620.
  (S)-4-Amino-5-oxopentanoate <=> 5-Aminolevulinate. 5-Aminolevulinate <=> (S)-4-Amino-5-oxopentanoate (R02272, EC 5.4.3.8). Catalysed by glutamate-1-semialdehyde 2,1-aminomutase: hemL (KG104_13580).
  5-Aminolevulinate <=> Porphobilinogen. 2 5-Aminolevulinate <=> Porphobilinogen + 2 H2O (R00036, EC 4.2.1.24). Catalysed by porphobilinogen synthase: hemB (KG104_13585).
  Porphobilinogen <=> Hydroxymethylbilane. 4 Porphobilinogen + H2O <=> Hydroxymethylbilane + 4 Ammonia (R00084, EC 2.5.1.61). Catalysed by hydroxymethylbilane synthase: hemC (KG104_13595).
  Hydroxymethylbilane <=> Uroporphyrinogen III. Hydroxymethylbilane <=> Uroporphyrinogen III + H2O (R03165, EC 4.2.1.75). Catalysed by uroporphyrinogen III methyltransferase / synthase: KG104_13590.
  Uroporphyrinogen III <=> Precorrin 2. 2 S-Adenosyl-L-methionine + Uroporphyrinogen III <=> 2 S-Adenosyl-L-homocysteine + Precorrin 2 (R03194, EC 2.1.1.107). Catalysed by uroporphyrinogen III methyltransferase / synthase: KG104_13590.
  Isocitrate <=> Glyoxylate. Isocitrate <=> Succinate + Glyoxylate (R00479, EC 4.1.3.1). Catalysed by isocitrate/methylisocitrate lyase: aceA (KG104_01435).
  3-Phospho-D-glycerate <=> 3-Phosphonooxypyruvate. 3-Phospho-D-glycerate + NAD+ <=> 3-Phosphonooxypyruvate + NADH + H+ (R01513, EC 1.1.1.95). Catalysed by D-3-phosphoglycerate dehydrogenase / 2-oxoglutarate reductase: serA (KG104_12415).
  D-Fructose 6-phosphate <=> D-Erythrose 4-phosphate. D-Fructose 6-phosphate + Orthophosphate <=> Acetyl phosphate + D-Erythrose 4-phosphate + H2O (R00761, EC 4.1.2.22). Catalysed by xylulose-5-phosphate/fructose-6-phosphate phosphoketolase: KG104_00270.
  D-Fructose 6-phosphate <=> D-Fructose 1,6-bisphosphate. Diphosphate + D-Fructose 6-phosphate <=> Orthophosphate + D-Fructose 1,6-bisphosphate (R00764, EC 2.7.1.90). Catalysed by ATP-dependent phosphofructokinase / diphosphate-dependent phosphofructokinase: KG104_14540.
  D-Ribose 5-phosphate <=> 5-Phospho-alpha-D-ribose 1-diphosphate. ATP + D-Ribose 5-phosphate <=> AMP + 5-Phospho-alpha-D-ribose 1-diphosphate (R01049, EC 2.7.6.1). Catalysed by ribose-phosphate pyrophosphokinase: KG104_05030.
  L-Serine <=> O-Acetyl-L-serine. L-Serine + Acetyl-CoA <=> O-Acetyl-L-serine + CoA (R00586, EC 2.3.1.30). Catalysed by serine O-acetyltransferase: cysE (KG104_11780).
  Hydrogen sulfide + O-Acetyl-L-serine <=> Acetate + L-Cysteine. O-Acetyl-L-serine + Hydrogen sulfide <=> L-Cysteine + Acetate (R00897, EC 2.5.1.47). Catalysed by cysteine synthase: KG104_02345, cysK (KG104_11775).
  L-Serine <=> 5,10-Methylenetetrahydromethanopterin. L-Serine + 5,6,7,8-Tetrahydromethanopterin <=> 5,10-Methylenetetrahydromethanopterin + Glycine + H2O (R09099, EC 2.1.2.1). Catalysed by glycine hydroxymethyltransferase: KG104_04535, KG104_17100.
  2-Phospho-D-glycerate <=> 3-Phospho-D-glycerate (R01518, EC 5.4.2.11). Catalysed by 2,3-bisphosphoglycerate-dependent phosphoglycerate mutase: KG104_02135.
  alpha-D-Glucose 6-phosphate <=> beta-D-Fructose 6-phosphate (R02740, EC 5.3.1.9). Catalysed by glucose-6-phosphate isomerase: KG104_09770.
  2,5-Dihydroxybenzoate <=> Maleylpyruvate. 2,5-Dihydroxybenzoate + Oxygen <=> Maleylpyruvate (R02656, EC 1.13.11.4). Catalysed by gentisate 1,2-dioxygenase: KG104_03515.
  Maleylpyruvate <=> 3-Fumarylpyruvate (R03868, EC 5.2.1.4). Catalysed by maleylpyruvate isomerase: KG104_06460, KG104_08235.
  Phenol <=> Catechol. Phenol + Oxygen + NADPH + H+ <=> Catechol + NADP+ + H2O (R00815, EC 1.14.13.7). Catalysed by phenol 2-monooxygenase (NADPH): KG104_08340.
